Exchange and demand reactions in an organism or community that the file does not name
Subsystem of SRR9222477.asm1 (Gibbons-Lab/2021_microbiome_course_data), a genome-scale metabolic model of an organism or community that the file does not name. It holds 258 reactions.

Boundary reactions, cytosol, leaves the system: S-Adenosyl-4-methylthio-2-oxobutanoate; Lipoate (protein bound); Siroheme.

Boundary reactions, extracellular space, both ways: 1,4-alpha-D-glucan; 2,5-diketo-D-gluconate; 2-Aminoethylphosphonate; 2-Dehydro-D-gluconate; N 2 methyl 3 5 dinitrophenyl 4 methyl 3 5 dinitroaniline; 2 methyl butanoic acid; 2 methylpropanoic acid; 2-Phosphoglycolate; N N bis 3 5 dinitrotolyl amine; 3 AMP; 3 CMP; Guanosine 3 phosphate; 3-Methylbutanoic acid; 3 methylbutanoic acid; 3 UMP; 4-Aminobutanoate; 4-Amino-5-hydroxymethyl-2-methylpyrimidine; 4-Hydroxy-benzyl alcohol; 4-Hydroxybenzoate; Trans 4 Hydroxy L proline; 4 Oxopentanoate; 5-Aminopentanoate; 5'-deoxyribose; 5-Methylthio-D-ribose; L-alanine-D-glutamate-meso-2,6-diaminoheptanedioate-D-alanine; L-alanine-D-glutamate-meso-2,6-diaminoheptanedioate; L-alanine-L-glutamate; Alpha L Arabinan; L-Cysteate; 3 hydroxyheptanoic acid; 3 Hydroxy 7 phenylheptanoic acid; 3 Hydroxy 6 phenylhexanoic acid; 3 Hydroxy 8 phenyloctanoic acid; 3 Hydroxy 5 phenylpentanoic acic; 3 Hydroxypentanoic acid; 4-aminobenzoate-glutamate; L Arabinitol; Acetaldehyde; N-Acetyl-D-glucosamine 1-phosphate; N-Acetyl-D-glucosamine; N-Acetyl-L-glutamate; N-Acetylneuraminate; R Acetoin; Adenine; Adenosine; D-Alanine; L-Alanine; D-Alanyl-D-alanine; Alginate 5 units of D mannuronate completelly acetylated; D-Allose; D Arabinose; L-Arabinose; L-Arginine; L-Asparagine; Arsenite; Arsenate; L-Aspartate; Biotin; Butyrate (n-C4:0); Benzoate; Calcium; L-Carnosine; Cellobiose; Choline; Choline sulfate; Chsterol c; Citrate; Chloride; Carboxymycobactin T (R=8 carbon, final carbon is carboxyl group); CO2; Carbon monoxide; Co2+; L-Carnitine; Copper; L-Cysteine; Cytidine; 2,3-dihydroxybenzoate; Deoxyadenosine; Decanoate (n-C10:0); Deoxycytidine; Deoxyguanosine; Deoxyinosine; Deoxyribose; Deoxyuridine; 1-deoxy-D-xylulose; Enterochelin; Ethanolamine; Formaldehyde; Fe2+; Iron (Fe3+); Fe(III)dicitrate; 2-3-dihydroxybenzoylserine trimer-Fe-III; Ferrypyoverdine P putida KT2440 specific; Fe-enterobactin; Folate; D-Fructose; L-Fucose; Fumarate; D-Glucose 1-phosphate; Sn-Glycero-3-phosphoethanolamine; Beta D-Galactose; D-Galactose; D-Galactarate; D Galactarate; Galactomannan(n=4 repeat units mannose, alpha-1,4 man); Galactomannan(n=6 repeat units mannose, alpha-1,4 man); Galactitol; D-Galacturonate; D-Glucose; Glucomannan (n=4 repeat units, glc beta-1,4 man); Glucomannan (n=6 repeat units, glc beta-1,4 man); D Gluconate; D-Glucuronate; L-Glutamine; L-Glutamate; Beta-1,3/1,4-glucan (Barley, n=4, Glc beta1->3,4 Glc); Beta-1,3/1,4-glucan (Barley, n=6, Glc beta1->3,4 Glc); Glycine; Glycine betaine; Glycerol 2-phosphate; Glycolate; Guanosine; Reduced glutathione; Guanine; Hydrogen; Hydrogen peroxide; H2O; Hydrogen sulfide; H+; Hydroxylamine; Bicarbonate; 3-[(3aS,4S,5R,7aS)-5-hydroxy-7a-methyl-1-oxo-octahydro-1H-indene-4-carboxylate; L-Histidine; Heptanoate; Hexanoate (n-C6:0); Hypoxanthine; Isobutanol; Indole 3 acetaldehyde; L-Isoleucine; Indole 3 acetate; Indole; Myo-Inositol; Inosine; Iron bound extracellular staphyloferrin A; Iron bound extracellular staphyloferrin B; Isovalerate; Potassium; L-Lactate; Lactose; L-Leucine.

Boundary reactions, extracellular space, both ways: Lipoate; Laminaribiose; L-Lysine; L-Lyxose; M-Xylene; D-Malate; L-Malate; Maltose; D-Mannose; Mannobiose (beta-1,4); Mannotriose (beta-1,4); Mannotetraose; Methanol; D-Methionine; L-Methionine; L methionine R oxide; L Methionine S oxide; L-methionine-R-sulfoxide; L-Methionine Sulfoxide; Magnesium; Manganese; Molybdate; Methanesulfonate; Nitrogen; Nicotinate; Nicotinamide; Ammonium; Nitrite; Nitrate; Nitric oxide; O2; Octadecenoate (n-C18:1); Octanoate (n-C8:0); Ornithine; Oxalate; P-methyltoluene; Phenylacetaldehyde; Phenylethyl alcohol; Phenethylamine; L-Phenylalanine; 7 Phenylheptanoic acid; 6 Phenylhexanoic acid; Protoheme; 8 Phenyloctanoic acid; 5 phenylvaleric acid; Phosphate; Pimelate; Diphosphate; L-Proline; L-Prolinylglycine; O-Phospho-L-serine; Pentanoate; Putrescine; Pyoverdine P putida specific; Alpha-D-Ribose 5-phosphate; Raffinose; D-Ribose; Riboflavin C17H20N4O6; L-Rhamnose; Sulfur; Salicylate; Salmochelin-S2-Fe-III; Salmochelin-S4; Salmochelin-S4-Fe-III; Salmochelin-SX; D-Sorbitol; Selenate; D-Serine; L-Serine; Siroheme; Selenite; Sulfite; Sulfate; Spermidine; Staphyloferrin A; Staphyloferrin B; Succinate; Sucrose; D-tartrate; Taurine; Thiamin; L-Threonine; L-Threonine O-3-phosphate; Thymine; Thymidine; 2 4 6 Trinitrotoluene; Toluene; Trehalose; L-Tryptophan; Thiosulfate; L-Tyrosine; Undecaprenyl diphosphate; Undecaprenyl phosphate; UMP; Uracil; Urate; Urea; Uridine; L-Valine; Xanthine; Xylotriose; D-Xylose; Xylan (4 backbone units, 1 glcur side chain); Xylobiose; Zinc.